One subsystem of 2026097.4 (emmamglass/bacterialvaginosis_interactions), a genome-scale metabolic model of Bifidobacteriaceae bacterium VN002: 14 reactions and 21 genes.
The model file names no subsystems; reactions are grouped by the subsystem or pathway that their identifiers have in BiGG, VMH, KEGG or MetaCyc, so a group may be only a fragment of its pathway.
The model names genes by KEGG entries, such as gva:HMPREF0424_0298. These are probably homologs, not this organism's own genes.

1. Phosphoglucomutase, EC 5.4.2.2, 5.4.2.7
   Ribose 1-phosphate <=> alpha-D-Ribose 5-phosphate  (cytosol)
   Genes: gva:HMPREF0424_0298 or stur:STURON_00823

2. Transketolase, EC 2.2.1.1
   D-Xylulose5-phosphate + alpha-D-Ribose 5-phosphate <=> Sedoheptulose7-phosphate + Glyceraldehyde3-phosphate  (cytosol)
   Genes: apv:Apar_0129 or gva:HMPREF0424_0902

3. D-Fructose 6-phosphate:D-glyceraldehyde-3-phosphate glycolaldehyde transferase, EC 2.2.1.1
   D-Xylulose5-phosphate + D-Erythrose4-phosphate <=> Glyceraldehyde3-phosphate + 6-O-phosphonato-beta-D-fructofuranose  (cytosol)
   Genes: apv:Apar_0129 or gva:HMPREF0424_0902

4. Transaldolase, EC 2.2.1.2
   Glyceraldehyde3-phosphate + Sedoheptulose7-phosphate <=> D-fructose-6-phosphate + D-Erythrose4-phosphate  (cytosol)
   Genes: gvg:HMPREF0421_20790

5. 6-phosphoglucose dehydrogenase, EC 1.1.1.49
   NADP + beta-D-Glucose 6-phosphate <=> 6-phospho-D-glucono-1-5-lactone + NADPH + H+  (cytosol)
   Genes: gvg:HMPREF0421_21326

6. 6-Phosphogluconolactonase, EC 3.1.1.31
   H2O + 6-phospho-D-glucono-1-5-lactone <=> 6-Phospho-D-gluconate + H+  (cytosol)
   Genes: gvg:HMPREF0421_21328

7. Phosphogluconate Dehydrogenase (Decarboxylating), EC 1.1.1.351, 1.1.1.44
   NADP + 6-Phospho-D-gluconate <=> D-Ribulose5-phosphate + NADPH + CO2  (cytosol)
   Genes: gvg:HMPREF0421_20299 or gvh:HMPREF9231_0192 or snu:SPNA45_01674

8. 5-phosphoribose isomerase, EC 5.3.1.6
   ribose-5-phosphate <=> D-Ribulose5-phosphate  (cytosol)
   Genes: gvh:HMPREF9231_1170

9. Erythrose-4-Phosphate Epimerase, EC 5.1.3.1
   D-Ribulose5-phosphate <=> D-Xylulose5-phosphate  (cytosol)
   Genes: gvg:HMPREF0421_20813

10. D-Xylulose 5-Phosphate D-Glyceraldehyde-3-Phosphate-Lyase (Adding Phosphate; Acetyl-Phosphate-Forming), EC 4.1.2.22, 4.1.2.9
   Phosphate + D-Xylulose5-phosphate => H2O + Glyceraldehyde3-phosphate + Acetylphosphate  (cytosol)
   Genes: gva:HMPREF0424_0625 or gvg:HMPREF0421_20576

11. Gluconokinase, EC 2.7.1.12
   GLCN + ATP <=> ADP + H+ + 6-Phospho-D-gluconate  (cytosol)
   Genes: gvg:HMPREF0421_20297

12. Ribokinase, EC 2.7.1.15
   ATP + D-Ribose <=> ADP + H+ + ribose-5-phosphate  (cytosol)
   Genes: acac:EYQ97_09265 or phau:PH4a_17015 or gvh:HMPREF9231_0377 or hbo:Hbor_09670

13. 5-phosphoribose pyrophosphorylase, EC 2.7.6.1
   ATP + ribose-5-phosphate <=> AMP + H+ + PRPP  (cytosol)
   Genes: gvh:HMPREF9231_0378 or gvh:HMPREF9231_0708

14. Deoxyribokinase, EC 2.7.1.15
   deoxyribose-5-phosphate + ADP + H+ <=> Thyminose + ATP  (cytosol)
   Genes: acac:EYQ97_09265 or phau:PH4a_17015 or gvh:HMPREF9231_0377 or hbo:Hbor_09670

Genes: apv:Apar_0129, gva:HMPREF0424_0902, gva:HMPREF0424_0298, stur:STURON_00823, gvg:HMPREF0421_21326, gvg:HMPREF0421_21328, gvg:HMPREF0421_20299, gvh:HMPREF9231_0192, snu:SPNA45_01674, acac:EYQ97_09265, phau:PH4a_17015, gvh:HMPREF9231_0377, hbo:Hbor_09670, gvg:HMPREF0421_20790, gvh:HMPREF9231_1170, gvg:HMPREF0421_20813, gva:HMPREF0424_0625, gvg:HMPREF0421_20576, gvh:HMPREF9231_0378, gvh:HMPREF9231_0708, gvg:HMPREF0421_20297

Subsystem: Pentose phosphate pathway